halo_metacycmodel_100 (Halo-GEM): pyruvate fermentation to isobutanol (engineered)
Organism: an organism that the file does not name
3 reactions and 6 genes.

- H+ + 2 pyruvate -> (S)-2-acetolactate + CO2 in the system. pyruvate:pyruvate acetaldehydetransferase (decarboxylating);alpha-acetolactate synthase;(S)-2-acetolactate synthase (EC 2.2.1.6), encoded by TD01GL003202 or TD01GL003203 or TD01GL003289.
- (S)-2-acetolactate + NADPH + H+ -> (2R)-2,3-dihydroxy-3-methylbutanoate + NADP+ in the system. (R)-2,3-dihydroxy-3-methylbutanoate isomeroreductase;(2R)-2,3-dihydroxy-3-methylbutanoate:NADP+ oxidoreductase (isomerizing) (EC 1.1.1.86), encoded by TD01GL003199.
- (2R)-2,3-dihydroxy-3-methylbutanoate -> 3-methyl-2-oxobutanoate + H2O in the system. 2,3-dihydroxy-isovalerate dehydratase;(R)-2,3-dihydroxy-3-methylbutanoate dehydratase (EC 4.2.1.9), encoded by TD01GL002565 or TD01GL002693.